Arginine and proline metabolism in Enterococcus faecium UAA951
Subsystem of AGORA2 Enterococcus faecium UAA951, a genome-scale metabolic model of Enterococcus faecium UAA951, version 2.01. It holds 12 reactions and 13 genes.

- 5-Deoxyadenosine + H2O → 5-deoxyribose + Adenine in the cytosol. 5-deoxyadenosine nuclosidase, no gene assigned.
- L-arginine + H2O → L-citrulline + Ammonium in the cytosol. Arginine deiminase (EC 3.5.3.6), encoded by U9I_RS09470.
- ATP + CO2 + Ammonium ⇌ ADP + Carbamoyl phosphate + 2 H+ in the cytosol. Carbamate kinase (EC 2.7.2.2), encoded by U9I_RS09460.
- 2-Oxoglutarate + erythro-4-hydroxy-L-glutamate(1-) → 4-hydroxy-2-oxoglutarate(2-) + L-glutamate in the cytosol. L-Erythro-4-Hydroxyglutamate:2-Oxoglutarate Aminotransferase (EC 2.6.1.1), encoded by U9I_RS11130 or U9I_RS10360 or U9I_RS14145.
- 4-hydroxy-2-oxoglutarate(2-) ⇌ glyoxylate + Pyruvate in the cytosol. 2-dehydro-3-deoxy-phosphogluconate aldolase (EC 4.1.2.14), encoded by U9I_RS04025 and (U9I_RS06395 or U9I_RS04025).
- ATP + L-glutamate → ADP + L-Glutamate 5-phosphate in the cytosol. glutamate 5-kinase (EC 2.7.2.11), encoded by 1158543.3.890.peg.
- L-Glutamate 5-phosphate + H+ + NADPH ⇌ L-Glutamate 5-semialdehyde + NADP+ + phosphate in the cytosol. Glutamate-5-semialdehyde dehydrogenase, reversible (EC 1.2.1.41), encoded by 1158543.3.889.peg.
- N(2)-acetyl-L-ornithine + L-glutamate ⇌ N-acetyl-L-glutamate(2-) + Ornithine in the cytosol. ornithine transacetylase (EC 2.3.1.35), encoded by 1158543.3.1979_17.peg.
- Ornithine → Ammonium + L-proline in the cytosol. ornithine cyclodeaminase (EC 4.3.1.12), encoded by 1158543.3.1998.peg.
- NADP+ + L-proline ⇌ 1-Pyrroline-5-carboxylate + 2 H+ + NADPH in the cytosol. L-ProlineNADP+ 5-oxidoreductase (EC 1.5.1.2), encoded by U9I_RS05905.
- NAD+ + L-proline → 1-Pyrroline-5-carboxylate + 2 H+ + NADH in the cytosol. L-ProlineNAD+ 5-Oxidoreductase (EC 1.5.1.2, 1.5.99.8), encoded by U9I_RS05905.
- 5-Methylthioadenosine + H2O → 5-Methylthio-D-ribose + Adenine in the cytosol. methylthioadenosine nucleosidase (EC 3.2.2.16), encoded by U9I_RS14205 and U9I_RS14205.

Genes: U9I_RS09470, U9I_RS09460, U9I_RS04025, U9I_RS06395, U9I_RS11130, U9I_RS10360, U9I_RS14145, 1158543.3.889.peg, 1158543.3.890.peg, U9I_RS14205, 1158543.3.1998.peg, 1158543.3.1979_17.peg, U9I_RS05905